883081.3 (emmamglass/ProbioticsAndWomensHealth): Peptidoglycan biosynthesis
Organism: Alloiococcus otitis ATCC 51267
7 reactions and 9 genes.
The model file names no subsystems; reactions are grouped by the subsystem or pathway that their identifiers have in BiGG, VMH, KEGG or MetaCyc, so a group may be only a fragment of its pathway.
The model names genes by KEGG entries, such as marr:BKP56_04520. These are probably homologs, not this organism's own genes.

- Bactoprenyl diphosphate + H2O → Undecaprenylphosphate + Phosphate + 2 H+ in the cytosol. Undecaprenyl-diphosphate phosphohydrolase (EC 3.6.1.27), encoded by marr:BKP56_04520 or marr:BKP56_06115.
- UDPMurAc(oyl-L-Ala-D-gamma-Glu-L-Lys-D-Ala-D-Ala) + Undecaprenylphosphate ⇌ MurAc(oyl-L-Ala-D-gamma-Glu-L-Lys-D-Ala-D-Ala)-diphospho- undecaprenol + UMP in the cytosol. Udpmurac(Oyl-L-Ala-D-Gamma-Glu-L-Lys-D-Ala-D-Ala):Undecaprenyl-Phosphate Phospho-N-Acetylmuramoyl-Pentapeptide-Transferase (EC 2.7.8.13), encoded by marr:BKP56_07735.
- Undecaprenylphosphate + UDP-N-acetylmuramoyl-L-alanyl-D-glutamyl-6-carboxy-L-lysyl-D-alanyl- D-alanine ⇌ UMP + Undecaprenyl-diphospho-N-acetylmuramoyl-L-alanyl-D-glutamyl-meso-2-6-diaminopimeloyl-D-alanyl-D-alanine in the cytosol. Udp-N-Acetylmuramoyl-L-Alanyl-Gamma-D-Glutamyl-Meso-2,6-Diaminopimeloyl-D-Alanyl-D-Alanine:Undecaprenyl-Phosphate Phospho-N-Acetylmuramoyl-Pentapeptide-Transferase (EC 2.7.8.13), encoded by marr:BKP56_07735.
- Undecaprenyl-diphospho-N-acetylmuramoyl-L-alanyl-D-glutamyl-meso-2-6-diaminopimeloyl-D-alanyl-D-alanine + UDP-N-acetylglucosamine ⇌ Undecaprenyl-diphospho-N-acetylmuramoyl--N-acetylglucosamine-L-ala-D-glu-meso-2-6-diaminopimeloyl-D-ala-D-ala + UDP in the cytosol. Udp-N-Acetyl-D-Glucosamine:Undecaprenyl-Diphospho-N-Acetylmuramoyl-L-Alanyl-Gamma-D-Glutamyl-Meso-2,6-Diaminopimeloyl-D-Alanyl-D-Alanine 4-Beta-N-Acetylglucosaminlytransferase (EC 2.4.1.227), encoded by dpm:FNV33_06355.
- MurAc(oyl-L-Ala-D-gamma-Glu-L-Lys-D-Ala-D-Ala)-diphospho- undecaprenol + UDP-N-acetylglucosamine ⇌ Undecaprenyl-diphospho-N-acetylmuramoyl-(N-acetylglucosamine)-L-alanyl-gamma-D-glutamyl-L-lysyl-D-alanyl-D-alanine + UDP in the cytosol. Udp-N-Acetyl-D-Glucosamine:N-Acetyl-Alpha-D-Muramyl(Oyl-L-Ala-Gamma-D-Glu-L-Lys-D-Ala-D-Ala)-Diphosphoundecaprenol 4-Beta-N-Acetylglucosaminlytransferase (EC 2.4.1.227), encoded by dpm:FNV33_06355.
- ATP + L-Lysine + UDP-N-acetylmuramoyl-L-alanyl-D-glutamate → UDP-N-acetylmuramoyl-L-alanyl-D-glutamyl-L-lysine + ADP + Phosphate + H+ in the cytosol. Udp-N-Acetylmuramoyl-L-Alanyl-D-Glutamate:L-Lysine Gamma-Ligase (Adp-Forming) (EC 6.3.2.7), encoded by dpm:FNV33_08880.
- UDP-N-acetylmuramoyl-L-alanyl-D-glutamyl-L-lysine + ATP + Ala-Ala ⇌ UDP-N-acetylmuramoyl-L-alanyl-D-glutamyl-L-lysyl-D-alanyl-D-alanine + ADP + Phosphate + H+ in the cytosol. Udp-N-Acetylmuramoyl-L-Alanyl-D-Glutamyl-L-Lysine:Alanyl-D-Alanine Ligase (Adp-Forming) (EC 6.3.2.10), encoded by marr:BKP56_04710 or hmo:HM1_1592 or slac:SKTS_14590 or dsf:UWK_01734.